beta-Alanine metabolism - Shewanella baltica OS678
KEGG pathway sbt00410
Organism: Shewanella baltica OS678 (Prokaryotes > Bacteria > other Gammaproteobacteria > Shewanella)
The steps and any description are KEGG's general ones. This genome's genes are matched to them by orthology.
Class: Metabolism > Metabolism of other amino acids

## Reactions
- Propenoyl-CoA <=> 3-Hydroxypropionyl-CoA. 3-Hydroxypropionyl-CoA <=> Propenoyl-CoA + H2O (R03045, EC 4.2.1.17). Catalysed by 3-hydroxyacyl-CoA dehydrogenase / enoyl-CoA hydratase / 3-hydroxybutyryl-CoA epimerase: Sbal678_2864; 3-hydroxyacyl-CoA dehydrogenase / enoyl-CoA hydratase / 3-hydroxybutyryl-CoA epimerase / enoyl-CoA isomerase: Sbal678_0020.
- 3-Oxopropanoate => Acetyl-CoA. 3-Oxopropanoate + CoA + NAD+ <=> Acetyl-CoA + CO2 + NADH + H+ (R00705, EC 1.2.1.18, 1.2.1.27). Catalysed by malonate-semialdehyde dehydrogenase (acetylating) / methylmalonate-semialdehyde dehydrogenase: Sbal678_1213, Sbal678_1563.
- 3-Oxopropanoate => Acetyl-CoA. 3-Oxopropanoate + CoA + NADP+ <=> Acetyl-CoA + CO2 + NADPH + H+ (R00706, EC 1.2.1.18). Catalysed by malonate-semialdehyde dehydrogenase (acetylating) / methylmalonate-semialdehyde dehydrogenase: Sbal678_1213, Sbal678_1563.
- 3-Oxopropanoate <=> beta-Alanine. L-Alanine + 3-Oxopropanoate <=> Pyruvate + beta-Alanine (R00907, EC 2.6.1.18). Catalysed by beta-alanine--pyruvate transaminase: Sbal678_1214.
- beta-Alanine <=> 3-Oxopropanoate. beta-Alanine + 2-Oxoglutarate <=> 3-Oxopropanoate + L-Glutamate (R00908, EC 2.6.1.19). Catalysed by 4-aminobutyrate aminotransferase / (S)-3-amino-2-methylpropionate transaminase / 5-aminovalerate transaminase: Sbal678_1235.
- beta-Alanine => Pantothenate. ATP + (R)-Pantoate + beta-Alanine <=> AMP + Diphosphate + Pantothenate (R02473, EC 6.3.2.1). Catalysed by pantoate--beta-alanine ligase: Sbal678_0901.
